Amino sugar and nucleotide sugar metabolism in Streptococcus suis (strain JS14)
Subsystem of Path2Models BMID000000142528, a genome-scale metabolic model of Streptococcus suis (strain JS14). It holds 35 reactions and 40 genes.
The model assigns no subsystems; reactions are grouped by the KEGG pathway of their KEGG reaction, so a group may be only a fragment of its pathway. Arrows are two-way because the pipeline did not curate directions.

reaction | equation | compartment | EC | gene rule | PMID
MNXR55998_i: UDP-glucose 4-epimerase | UDP-D-glucose(2-) ⇌ UDP-alpha-D-galactose | intracellular | 5.1.3.2 | SSUJS14_1406 | -
MNXR56013_i: UDP-glucose:alpha-D-galactose-1-phosphate uridylyltransferase | alpha-D-galactose 1-phosphate(2-) + UDP-D-glucose(2-) ⇌ alpha-D-glucose 1-phosphate(2-) + UDP-alpha-D-galactose | intracellular | 2.7.7.12 | SSUJS14_0340 | -
MNXR34277_i: alpha-D-Glucose 1-phosphate 1,6-phosphomutase | alpha-D-glucose 6-phosphate(2-) ⇌ alpha-D-glucose 1-phosphate(2-) | intracellular | 5.4.2.10, 5.4.2.2, 5.4.2.5, 5.4.2.6, 5.4.2.8 | SSUJS14_0775 | -
MNXR37123_i: UTP:alpha-D-glucose-1-phosphate uridylyltransferase | H(+) + diphosphate(3-) + UDP-D-glucose(2-) ⇌ H(+) + UTP (3-) + alpha-D-glucose 1-phosphate(2-) | intracellular | 2.7.7.9 | SSUJS14_1998 | -
MNXR33815_i: ATP:alpha-D-glucose-1-phosphate adenylyltransferase | H(+) + ATP + alpha-D-glucose 1-phosphate(2-) ⇌ diphosphate(3-) + ADP-D-glucose | intracellular | 2.7.7.27 | SSUJS14_0997 or SSUJS14_0998 | -
MNXR5200_i: UTP:N-acetyl-alpha-D-glucosamine-1-phosphate uridylyltransferase | H(+) + diphosphate(3-) + UDP-N-acetyl-alpha-D-glucosamine(2-) ⇌ H(+) + UTP (3-) + N-acetyl-alpha-D-glucosamine 1-phosphate(2-) | intracellular | 2.7.7.23 | SSUJS14_1551 | -
MNXR2417_i: Acetyl-CoA:D-glucosamine-1-phosphate N-acetyltransferase | H(+) + CoA + N-acetyl-alpha-D-glucosamine 1-phosphate(2-) ⇌ acetyl-CoA(4-) + alpha-D-glucosamine 1-phosphate(1-) | intracellular | 2.3.1.157 | SSUJS14_1551 | -
MNXR375_i: acetyl-CoA:D-glucosamine-6-phosphate N-acetyltransferase | H(+) + CoA + N-acetyl-D-glucosamine 6-phosphate ⇌ acetyl-CoA(4-) + 2-ammonio-2-deoxy-D-glucopyranose 6-phosphate(1-) | intracellular | 2.3.1.4 | SSUJS14_1226 | -
MNXR37162_i: L-glutamine:D-fructose-6-phosphate isomerase (deaminating) | L-glutamine zwitterion + beta-D-fructofuranose 6-phosphate(2-) ⇌ 2-ammonio-2-deoxy-D-glucopyranose 6-phosphate(1-) + L-glutamate | intracellular | 2.6.1.16 | SSUJS14_0512 or SSUJS14_0725 | -
MNXR37125_i: D-glucosamine-6-phosphate aminohydrolase (ketol isomerizing) | H2O + 2-ammonio-2-deoxy-D-glucopyranose 6-phosphate(1-) ⇌ NH4(+) + beta-D-fructofuranose 6-phosphate(2-) | intracellular | 3.5.99.6 | SSUJS14_0725 or SSUJS14_0512 | -
MNXR35757_i: alpha-D-Glucose 6-phosphate ketol-isomerase | beta-D-fructofuranose 6-phosphate(2-) ⇌ alpha-D-glucose 6-phosphate(2-) | intracellular | 5.3.1.9 | SSUJS14_2006 | -
MNXR15133_i: Protein-N(pai)-phosphohistidine:sugar N(pai)-phosphotransferase | 2 H(+) + alpha-D-glucose 6-phosphate(2-) + Protein histidine ⇌ D-glucopyranose + Protein N(pi)-phospho-L-histidine | intracellular | 2.7.1.69 | SSUJS14_0366 or SSUJS14_1376 | -
MNXR15097_i: Protein-N(pai)-phosphohistidine:sugar N(pai)-phosphotransferase | 2 H(+) + D-mannopyranose 6-phosphate(2-) + Protein histidine ⇌ D-mannopyranose + Protein N(pi)-phospho-L-histidine | intracellular | 2.7.1.69 | SSUJS14_0417 or SSUJS14_0418 or SSUJS14_0419 or SSUJS14_0420 or SSUJS14_1335 or SSUJS14_1336 or SSUJS14_1337 or SSUJS14_1338 or SSUJS14_1742 or SSUJS14_1743 or SSUJS14_1744 | -
MNXR18215_i: Protein-N(pai)-phosphohistidine:sugar N(pai)-phosphotransferase | 2 H(+) + N-acetyl-beta-muramate 6-phosphate + Protein histidine ⇌ N-acetylmuramate + Protein N(pi)-phospho-L-histidine | intracellular | 2.7.1.69 | SSUJS14_0366 | -
MNXR2949_i: ATP:D-mannose 6-phosphotransferase | H(+) + D-mannopyranose 6-phosphate(2-) + ADP ⇌ D-mannopyranose + ATP | intracellular | 2.7.1.1, 2.7.1.7 | SSUJS14_0417 or SSUJS14_0418 or SSUJS14_0419 or SSUJS14_0420 or SSUJS14_1335 or SSUJS14_1336 or SSUJS14_1337 or SSUJS14_1338 or SSUJS14_1742 or SSUJS14_1743 or SSUJS14_1744 | -
MNXR14890_i: ATP:alpha-D-glucose 6-phosphotransferase | H(+) + alpha-D-glucose 6-phosphate(2-) + ADP ⇌ ATP + alpha-D-glucose | intracellular | 2.7.1.1, 2.7.1.2 | SSUJS14_0914 | -
MNXR14977_i: Polyphosphate:D-glucose 6-phosphotransferase | an oligophosphate + alpha-D-glucose ⇌ an oligophosphate + alpha-D-glucose 6-phosphate(2-) | intracellular | 2.7.1.63 | SSUJS14_0914 | -
MNXR35952_i: ATP:D-fructose 6-phosphotransferase | H(+) + ADP + beta-D-fructofuranose 6-phosphate(2-) ⇌ beta-D-fructofuranose + ATP | intracellular | 2.7.1.1, 2.7.1.4 | SSUJS14_1778 | -
MNXR35641_i: D-mannose-6-phosphate aldose-ketose-isomerase | beta-D-fructofuranose 6-phosphate(2-) ⇌ D-mannopyranose 6-phosphate(2-) | intracellular | 5.3.1.8 | SSUJS14_1576 | -
MNXR542_i: N-Acetyl-D-glucosamine-6-phosphate amidohydrolase | H2O + N-acetyl-D-glucosamine 6-phosphate ⇌ acetate + 2-ammonio-2-deoxy-D-glucopyranose 6-phosphate(1-) | intracellular | 3.5.1.25 | SSUJS14_1226 | -
MNXR4183_i: D-Glucosamine 1-phosphate 1,6-phosphomutase | alpha-D-glucosamine 1-phosphate(1-) ⇌ 2-ammonio-2-deoxy-D-glucopyranose 6-phosphate(1-) | intracellular | 5.4.2.10, 5.4.2.2 | SSUJS14_1440 | -
MNXR55540_i: UTP:alpha-D-galactose-1-phosphate uridylyltransferase | H(+) + diphosphate(3-) + UDP-alpha-D-galactose ⇌ H(+) + UTP (3-) + alpha-D-galactose 1-phosphate(2-) | intracellular | 2.7.7.10 | SSUJS14_0340 | -
MNXR32659_i: ATP:D-galactose 1-phosphotransferase | H(+) + alpha-D-galactose 1-phosphate(2-) + ADP ⇌ ATP + D-galactopyranose | intracellular | 2.7.1.6 | SSUJS14_0339 | -
MNXR1223_i: CTP:N-acetylneuraminate cytidylyltransferase | H(+) + diphosphate(3-) + CMP-N-acetyl-beta-neuraminate ⇌ N-acetylneuraminate + CTP(3-) | intracellular | 2.7.7.43 | SSUJS14_0545 | -
MNXR59284_i: phosphoenolpyruvate:N-acetyl-D-mannosamine C-(1-carboxyvinyl)transferase (phosphate-hydrolysing, 2-carboxy-2-oxoethyl-forming) | H2O + N-acetyl-alpha-D-mannosamine + phosphoenolpyruvate ⇌ N-acetylneuraminate + phosphate | intracellular | 2.5.1.56, 4.1.3.19 | SSUJS14_0542 | -
MNXR15600_i: CTP:N-glycoloylneuraminate cytidylyltransferase | H(+) + diphosphate(3-) + CMP-N-glycoloyl-beta-neuraminate(2-) ⇌ N-glycoloylneuraminate + CTP(3-) | intracellular | 2.7.7.43 | SSUJS14_0545 | -
MNXR55977_i: UDP-N-acetyl-D-glucosamine 2-epimerase | H2O + UDP-N-acetyl-alpha-D-glucosamine(2-) ⇌ H(+) + UDP + N-acetyl-alpha-D-mannosamine | intracellular | 3.2.1.-, 3.2.1.183, 5.1.3.14 | SSUJS14_0543 | -
MNXR55976_i: UDP-N-acetyl-D-glucosamine 2-epimerase | UDP-N-acetyl-alpha-D-glucosamine(2-) ⇌ UDP-N-acetyl-alpha-D-mannosamine | intracellular | 5.1.3.14 | SSUJS14_0543 | -
MNXR55980_i: Phosphoenolpyruvate:UDP-N-acetyl-D-glucosamine 1-carboxyvinyl-transferase | UDP-N-acetyl-alpha-D-glucosamine(2-) + phosphoenolpyruvate ⇌ UDP-N-acetyl-3-O-(1-carboxylatovinyl)-alpha-D-glucosamine + phosphate | intracellular | 2.5.1.7 | SSUJS14_1138 or SSUJS14_1589 | -
MNXR56251_i: UDP-N-acetylmuramate:NADP+ oxidoreductase | H(+) + NADH(2-) + UDP-N-acetyl-3-O-(1-carboxylatovinyl)-alpha-D-glucosamine ⇌ UDP-N-acetyl-alpha-D-muramate + NAD(+) | intracellular | 1.1.1.158 | SSUJS14_0886 | -
MNXR55988_i: UDP-N-acetylmuramate:NADP+ oxidoreductase | H(+) + UDP-N-acetyl-3-O-(1-carboxylatovinyl)-alpha-D-glucosamine + NADPH ⇌ NADP(+) + UDP-N-acetyl-alpha-D-muramate | intracellular | 1.1.1.158 | SSUJS14_0886 | -
MNXR55038_i: N-Acetyl-D-glucosamine 6-phosphate 2-epimerase | N-acetyl-D-glucosamine 6-phosphate ⇌ N-acetyl-D-mannosamine-6-phosphate | intracellular | 5.1.3.9 | SSUJS14_1377 | -
MNXR54955_i: phosphoenolpyruvate:N-acetyl-D-mannosamine-6-phosphate C-(1-carboxyvinyl)transferase (phosphate-hydrolysing, 2-carboxy-2-oxoethyl-forming) | N-acetyl-D-mannosamine-6-phosphate + H2O + phosphoenolpyruvate ⇌ N-acetylneuraminate-9-phosphate + phosphate | intracellular | 2.5.1.56, 2.5.1.57 | SSUJS14_0542 | -
MNXR393_i: N-acetylmuramate 6-phosphate hydro-lyase (N-acetyl-D-glucosamine 6-phosphate forming) | (R)-lactate + N-acetyl-D-glucosamine 6-phosphate ⇌ N-acetyl-beta-muramate 6-phosphate + H2O | intracellular | 4.2.1.126 | SSUJS14_1892 | -
MNXR5635_i: chitobiose N-acetylglucosaminohydrolase | N,N'-diacetylchitobiose + H2O ⇌ 2 N-acetyl-D-glucosamine | intracellular | 3.2.1.52 | SSUJS14_0721 or SSUJS14_1125 or SSUJS14_1126 | -